Fatty acid biosynthesis in an organism or community that the file does not name
Subsystem of gapfilled_cpd00009_c0 (C-CoMP-STC/GEM-mit1002), a genome-scale metabolic model of an organism or community that the file does not name. It holds 35 reactions and 18 genes.
The model file names no subsystems; reactions are grouped by the subsystem or pathway that their identifiers have in BiGG, VMH, KEGG or MetaCyc, so a group may be only a fragment of its pathway.

- (R)-3-Hydroxyoctanoyl-[acyl-carrier protein] <-> H2O + (2E)-Octenoyl-[acp] in the cytosol. (3R)-3-Hydroxybutanoyl-[acyl-carrier-protein] hydro-lyase (EC 2.3.1.85, 2.3.1.86, 4.2.1.58), encoded by 1960 or 988.
- NADH + H+ + (2E)-Octenoyl-[acp] -> NAD + Octanoyl-ACP in the cytosol. Octanoyl-[acyl-carrier protein]:malonyl-CoA C-acyltransferase(decarboxylating, oxoacyl- and enoyl-reducing) (EC 1.3.1.9, 2.3.1.86), encoded by 3377.
- Octanoyl-ACP + Malonyl-acyl-carrierprotein- -> CO2 + 3-oxodecanoyl-acp + ACP in the cytosol. Octanoyl-[acyl-carrier protein]:malonyl-[acyl-carrier-protein] C-acyltransferase (decarboxylating) (EC 2.3.1.179, 2.3.1.180, 2.3.1.41), encoded by 2453 or 1666.
- NADP + (R)-3-Hydroxydecanoyl-[acyl-carrier protein] <-> NADPH + H+ + 3-oxodecanoyl-acp in the cytosol. (3R)-3-Hydroxydecanoyl-[acyl-carrier-protein]:NADP+ oxidoreductase (EC 1.1.1.100, 2.3.1.85, 2.3.1.86), encoded by 1664.
- CoA + H+ + hexadecanoyl-acp <-> Palmitoyl-CoA + ACP in the cytosol. [Acyl-carrier-protein] acetyltransferase, encoded by 1663.
- H+ + Malonyl-CoA + ACP <-> CoA + Malonyl-acyl-carrierprotein- in the cytosol. Malonyl-CoA:[acyl-carrier-protein] S-malonyltransferase (EC 2.3.1.39, 2.3.1.85, 2.3.1.86), encoded by 1665 or 1663.
- Butyryl-ACP + Malonyl-acyl-carrierprotein- -> CO2 + 3-Oxohexanoyl-[acp] + ACP in the cytosol. butyryl-[acyl-carrier protein]:malonyl-[acyl-carrier-protein] C-acyltransferase (decarboxylating) (EC 2.3.1.179, 2.3.1.180, 2.3.1.41), encoded by 2453 or 1666.
- NADP + D-3-Hydroxyhexanoyl-[acp] <-> NADPH + 3-Oxohexanoyl-[acp] in the cytosol. (3R)-3-Hydroxyhexanoyl-[acyl-carrier-protein]:NADP+ oxidoreductase (EC 1.1.1.100, 2.3.1.85, 2.3.1.86), encoded by 1664.
- Acetyl-CoA + ACP <-> CoA + Acetyl-ACP in the cytosol. acetyl-CoA:[acyl-carrier-protein] S-acetyltransferase (EC 2.3.1.179, 2.3.1.180, 2.3.1.38), encoded by 1665.
- Malonyl-acyl-carrierprotein- + Acetyl-ACP -> CO2 + Acetoacetyl-ACP + ACP in the cytosol. Acyl-[acyl-carrier-protein]:malonyl-[acyl-carrier-protein] C-acyltransferase (decarboxylating) (EC 2.3.1.179, 2.3.1.180, 2.3.1.41), encoded by 2453 or 1666.
- NADP + (R)-3-Hydroxybutanoyl-[acyl-carrier protein] <-> NADPH + Acetoacetyl-ACP in the cytosol. (3R)-3-Hydroxybutanoyl-[acyl-carrier protein]:NADP+ oxidoreductase (EC 1.1.1.100, 2.3.1.85, 2.3.1.86), encoded by 1664.
- H+ + Hexanoyl-ACP + Malonyl-acyl-carrierprotein- -> CO2 + 3-oxooctanoyl-acp + ACP in the cytosol. hexanoyl-[acyl-carrier protein]:malonyl-[acyl-carrier-protein] C-acyltransferase (decarboxylating) (EC 2.3.1.179, 2.3.1.180, 2.3.1.41), encoded by 2453 or 1666.
- NADP + (R)-3-Hydroxyoctanoyl-[acyl-carrier protein] <-> NADPH + H+ + 3-oxooctanoyl-acp in the cytosol. (3R)-3-Hydroxyoctanoyl-[acyl-carrier-protein]:NADP+ oxidoreductase (EC 1.1.1.100, 2.3.1.85, 2.3.1.86), encoded by 1664.
- Acetyl-CoA + Malonyl-acyl-carrierprotein- -> CoA + CO2 + Acetoacetyl-ACP in the cytosol. FabH (EC 2.3.1.180), encoded by 1662.
- Decanoyl-ACP + Malonyl-acyl-carrierprotein- -> CO2 + 3-oxododecanoyl-acp + ACP in the cytosol. Decanoyl-[acyl-carrier protein]:malonyl-[acyl-carrier-protein] C-acyltransferase (decarboxylating) (EC 2.3.1.179, 2.3.1.180, 2.3.1.41), encoded by 2453 or 1666.
- NADP + D-3-Hydroxydodecanoyl-[acp] <-> NADPH + 3-oxododecanoyl-acp in the cytosol. (3R)-3-Hydroxydodecanoyl-[acyl-carrier-protein]:NADP+ oxidoreductase (EC 1.1.1.100, 2.3.1.85, 2.3.1.86), encoded by 1664.
- Dodecanoyl-ACP + Malonyl-acyl-carrierprotein- -> CO2 + 3-oxotetradecanoyl-acp + ACP in the cytosol. dodecanoyl-[acyl-carrier-protein]:malonyl-[acyl-carrier-protein] C-acyltransferase (decarboxylating) (EC 2.3.1.179, 2.3.1.180, 2.3.1.41), encoded by 2453 or 1666.
- NADP + HMA <-> NADPH + 3-oxotetradecanoyl-acp in the cytosol. (3R)-3-Hydroxytetradecanoyl-[acyl-carrier-protein]:NADP+ oxidoreductase (EC 1.1.1.100, 2.3.1.85, 2.3.1.86), encoded by 1664.
- Myristoyl-ACP + Malonyl-acyl-carrierprotein- -> CO2 + 3-oxohexadecanoyl-acp + ACP in the cytosol. Tetradecanoyl-[acyl-carrier protein]:malonyl-[acyl-carrier-protein] C-acyltransferase (decarboxylating) (EC 2.3.1.179, 2.3.1.180, 2.3.1.41), encoded by 2453 or 1666.
- NADP + R-3-hydroxypalmitoyl-acyl-carrierprotein- <-> NADPH + 3-oxohexadecanoyl-acp in the cytosol. (3R)-3-Hydroxypalmitoyl-[acyl-carrier-protein]:NADP+ oxidoreductase (EC 1.1.1.100, 2.3.1.85, 2.3.1.86), encoded by 1664.
- (R)-3-Hydroxybutanoyl-[acyl-carrier protein] <-> H2O + But-2-enoyl-[acyl-carrier protein] in the cytosol. (3R)-3-Hydroxybutanoyl-[acyl-carrier-protein] hydro-lyase (EC 4.2.1.58), encoded by 988 or 1960.
- NADH + 2 H+ + But-2-enoyl-[acyl-carrier protein] -> NAD + Butyryl-ACP in the cytosol. Butyryl-[acyl-carrier protein]:malonyl-CoA C-acyltransferase(decarboxylating, oxoacyl- and enoyl-reducing) (EC 1.3.1.9, 2.3.1.86), encoded by 3377.
- HMA <-> H2O + (2E)-Tetradecenoyl-[acp] in the cytosol. (3R)-3-Hydroxypalmitoyl-[acyl-carrier-protein] hydro-lyase (EC 2.3.1.85, 2.3.1.86, 4.2.1.59), encoded by 1960.
- NADH + 2 H+ + (2E)-Tetradecenoyl-[acp] -> NAD + Myristoyl-ACP in the cytosol. Tetradecanoyl-[acyl-carrier protein]:malonyl-CoA C-acyltransferase(decarboxylating, oxoacyl- and enoyl-reducing) (EC 1.3.1.9, 2.3.1.86), encoded by 3377.
- D-3-Hydroxyhexanoyl-[acp] <-> H2O + (2E)-Hexenoyl-[acp] in the cytosol. (3R)-3-Hydroxybutanoyl-[acyl-carrier-protein] hydro-lyase (EC 2.3.1.85, 2.3.1.86, 4.2.1.58), encoded by 988 or 1960.
- NADH + H+ + (2E)-Hexenoyl-[acp] -> NAD + Hexanoyl-ACP in the cytosol. Hexanoyl-[acyl-carrier protein]:malonyl-CoA C-acyltransferase(decarboxylating, oxoacyl- and enoyl-reducing) (EC 1.3.1.9, 2.3.1.86), encoded by 3377.
- ATP + CoA + Palmitate -> PPi + AMP + H+ + Palmitoyl-CoA in the cytosol. Palmitate:CoA ligase (AMP-forming) (EC 6.2.1.3), encoded by 2502 or 3251 or 2279 or 2454 or 744 or 2455 or 781.
- D-3-Hydroxydodecanoyl-[acp] <-> H2O + (2E)-Dodecenoyl-[acp] in the cytosol. (3R)-3-Hydroxybutanoyl-[acyl-carrier-protein] hydro-lyase (EC 2.3.1.85, 2.3.1.86, 4.2.1.58), encoded by 988 or 1960.
- NADH + 2 H+ + (2E)-Dodecenoyl-[acp] -> NAD + Dodecanoyl-ACP in the cytosol. Dodecanoyl-[acyl-carrier protein]:malonyl-CoA C-acyltransferase(decarboxylating, oxoacyl- and enoyl-reducing) (EC 1.3.1.9, 2.3.1.86), encoded by 3377.
- ATP + Acetyl-CoA + H2CO3 -> ADP + Phosphate + H+ + Malonyl-CoA in the cytosol. Acetyl-CoA:carbon-dioxide ligase (ADP-forming) (EC 6.4.1.2), encoded by 993 or 2443.
- R-3-hydroxypalmitoyl-acyl-carrierprotein- <-> H2O + (2E)-Hexadecenoyl-[acp] in the cytosol. (3R)-3-Hydroxypalmitoyl-[acyl-carrier-protein] hydro-lyase (EC 2.3.1.85, 2.3.1.86, 4.2.1.61), encoded by 988 or 1960.
- NADH + H+ + (2E)-Hexadecenoyl-[acp] -> NAD + hexadecanoyl-acp in the cytosol. Hexadecanoyl-[acyl-carrier protein]:malonyl-CoA C-acyltransferase(decarboxylating, oxoacyl- and enoyl-reducing) (EC 1.3.1.9, 2.3.1.86), encoded by 3377.
- (R)-3-Hydroxydecanoyl-[acyl-carrier protein] <-> H2O + H+ + (2E)-Decenoyl-[acp] in the cytosol. (3R)-3-Hydroxybutanoyl-[acyl-carrier-protein] hydro-lyase (EC 2.3.1.85, 2.3.1.86, 4.2.1.58), encoded by 1960.
- NADH + 2 H+ + (2E)-Decenoyl-[acp] -> NAD + Decanoyl-ACP in the cytosol. Decanoyl-[acyl-carrier protein]:malonyl-CoA C-acyltransferase(decarboxylating, oxoacyl- and enoyl-reducing) (EC 1.3.1.9, 2.3.1.86), encoded by 3377.
- (2E)-Decenoyl-[acp] <-> cis-3-Decenoyl-[acyl-carrier protein] in the cytosol. decenoyl-[acyl-carrier-protein] delta2-trans-delta3-cis-isomerase (EC 5.3.3.14), encoded by 1960 or 1960.

Genes: 1960, 988, 2453, 1666, 3377, 1662, 1663, 1664, 1665, 2502, 3251, 2279, 2454, 744, 2455, 781, 993, 2443